Glutathione metabolism in Lactobacillus acetotolerans
Subsystem of Lactobacillus acetotolerans strain UBA5317 (Tjmoutinho/Lactobacillus), a genome-scale metabolic model of Lactobacillus acetotolerans. It holds 3 reactions and 3 genes.
The model file names no subsystems; reactions are grouped by the subsystem or pathway that their identifiers have in BiGG, VMH, KEGG or MetaCyc, so a group may be only a fragment of its pathway.

1. L-cysteinylglycine dipeptidase (rxn00650_c), EC 3.4.11.1, 3.4.11.2, 3.4.11.23
   H2O + Cys-Gly ⇌ Glycine + L-Cysteine  (cytosol)
   Genes: 1600_._22_._peg_._1274

2. glutathione gamma-glutamylaminopeptidase (rxn00350_c), EC 2.3.2.2, 3.4.19.13
   L-Glutamate + Cys-Gly → H2O + GSH  (cytosol)

3. Thiosulfate:thiol sulfurtransferase (rxn06060_c), EC 2.8.1.3
   2 GSH + H2S2O3 ⇌ H+ + Sulfite + Oxidized glutathione + H2S  (cytosol)
   Genes: 1600_._22_._peg_._1210 or 1600_._22_._peg_._1211

Genes: 1600_._22_._peg_._1274, 1600_._22_._peg_._1210, 1600_._22_._peg_._1211